Pathway: Ribosome - Microcystis sp. BLCC-F210
KEGG pathway mibl03010
Organism: Microcystis sp. BLCC-F210 (Prokaryotes > Bacteria > Cyanobacteriota > Microcystis)
The steps and any description are KEGG's general ones. This genome's genes are matched to them by orthology.
Only part of this genome's gene assignments is listed here.
Class: Genetic Information Processing > Translation

Genes:
rplJ (ACE3JL_21045): large subunit ribosomal protein L10 [K02864]
rplK (ACE3JL_19590): large subunit ribosomal protein L11 [K02867]
rplN (ACE3JL_18420): large subunit ribosomal protein L14 [K02874]
rplO (ACE3JL_18385): large subunit ribosomal protein L15 [K02876]
rplP (ACE3JL_18435): large subunit ribosomal protein L16 [K02878]
rplR (ACE3JL_18395): large subunit ribosomal protein L18 [K02881]
rplT (ACE3JL_07260): large subunit ribosomal protein L20 [K02887]
rplU (ACE3JL_03570): large subunit ribosomal protein L21 [K02888]
rplV (ACE3JL_18445): large subunit ribosomal protein L22 [K02890]
rplX (ACE3JL_18415): large subunit ribosomal protein L24 [K02895]
rpmA (ACE3JL_03565): large subunit ribosomal protein L27 [K02899]
rpmB (ACE3JL_22120): large subunit ribosomal protein L28 [K02902]
rpmC (ACE3JL_18430): large subunit ribosomal protein L29 [K02904]
rplC (ACE3JL_18470): large subunit ribosomal protein L3 [K02906]
rpmE (ACE3JL_09470): large subunit ribosomal protein L31 [K02909]
rpmG (ACE3JL_11830): large subunit ribosomal protein L33 [K02913]
rpmH (ACE3JL_16735): large subunit ribosomal protein L34 [K02914]
rpmI (ACE3JL_07265): large subunit ribosomal protein L35 [K02916]
rpmJ (ACE3JL_09425): large subunit ribosomal protein L36 [K02919]
rplE (ACE3JL_18410): large subunit ribosomal protein L5 [K02931]
rplL (ACE3JL_21050): large subunit ribosomal protein L7/L12 [K02935]
rplI (ACE3JL_15445): large subunit ribosomal protein L9 [K02939]
rpsK (ACE3JL_09435): small subunit ribosomal protein S11 [K02948]
rpsL (ACE3JL_04850): small subunit ribosomal protein S12 [K02950]
rpsM (ACE3JL_09430): small subunit ribosomal protein S13 [K02952]
rpsN (ACE3JL_07290): small subunit ribosomal protein S14 [K02954]
rpsP (ACE3JL_18550): small subunit ribosomal protein S16 [K02959]
rpsQ (ACE3JL_18425): small subunit ribosomal protein S17 [K02961]
rpsR (ACE3JL_11835): small subunit ribosomal protein S18 [K02963]
rpsS (ACE3JL_18450): small subunit ribosomal protein S19 [K02965]
rpsB (ACE3JL_23585): small subunit ribosomal protein S2 [K02967]
rpsU (ACE3JL_08405): small subunit ribosomal protein S21 [K02970]
rpsC (ACE3JL_18440): small subunit ribosomal protein S3 [K02982]
rpsD (ACE3JL_08155): small subunit ribosomal protein S4 [K02986]
rpsE (ACE3JL_18390): small subunit ribosomal protein S5 [K02988]
rpsF (ACE3JL_01350): small subunit ribosomal protein S6 [K02990]
rpsG (ACE3JL_04845): small subunit ribosomal protein S7 [K02992]
rpsH (ACE3JL_18405): small subunit ribosomal protein S8 [K02994]
rpsI (ACE3JL_09465): small subunit ribosomal protein S9 [K02996]
